R_intestinalis_L182 (cumbof/muODE): erythritol biosynthesis I
Organism: an organism or community that the file does not name
5 reactions and 4 genes.

reaction | equation | compartment | EC | gene rule | PMID
Ethanol:NADP+ oxidoreductase | NADP + Ethanol ⇌ H+ + NADPH + Acetaldehyde | cytosol | 1.1.1.2 | LR027880_1_1262 or LR027880_1_2619 or LR027880_1_2623 or LR027880_1_3381 | -
Glycerol:NADP+ oxidoreductase | NADP + Glycerol ⇌ H+ + NADPH + D-Glyceraldehyde | cytosol | 1.1.1.2 | LR027880_1_1262 or LR027880_1_2619 or LR027880_1_2623 or LR027880_1_3381 | -
(R)-Mevalonate:NADP+ oxidoreductase | NADPH + Mevaldate → NADP + Mevalonic acid | cytosol | 1.1.1.2 | LR027880_1_1262 or LR027880_1_2619 or LR027880_1_2623 or LR027880_1_3381 | -
indole-3-ethanol:NADP+ oxidoreductase | NADP + Tryptophol ⇌ H+ + NADPH + Indoleacetaldehyde | cytosol | 1.1.1.2 | LR027880_1_1262 or LR027880_1_2619 or LR027880_1_2623 or LR027880_1_3381 | -
6-Hydroxyhexanoate:NADP+ oxidoreductase | NADP + 6-Hydroxyhexanoate ⇌ H+ + NADPH + 6-Oxohexanoate | cytosol | 1.1.1.2 | LR027880_1_1262 or LR027880_1_2619 or LR027880_1_2623 or LR027880_1_3381 | -